Inorganic Ion Transport and Metabolism in Buchnera aphidicola str. Bp (Baizongia pistaciae)
Subsystem of KBase model GCF_000007725.1, a genome-scale metabolic model of Buchnera aphidicola str. Bp (Baizongia pistaciae). It holds 3 reactions and 2 genes.
The model file names no subsystems; reactions are grouped by the subsystem or pathway that their identifiers have in BiGG, VMH, KEGG or MetaCyc, so a group may be only a fragment of its pathway.

reaction | equation | compartment | EC | gene rule | PMID
zinc transport via ABC system | H2O [cytosol] + ATP [cytosol] + Zn2+ [extracellular space] -> ADP [cytosol] + Phosphate [cytosol] + Zn2+ [cytosol] + H+ [cytosol] | several | 3.A.1.15.-, 7.2.2.s | BBP_RS01480 and BBP_RS01475 | -
ATP phosphohydrolase (ferric-ion-transporting) | H2O [cytosol] + ATP [cytosol] + fe3 [extracellular space] -> ADP [cytosol] + Phosphate [cytosol] + H+ [cytosol] + fe3 [cytosol] | several | 3.6.3.30, 7.2.2.e | - | -
Hydrogen sulfide oxidation | Sulfate + H+ -> 2 O2 + H2S | cytosol | - | - | -